A KEGG organism pathway
Organism: Helicobacter pylori oki128 (Prokaryotes > Bacteria > Campylobacterota > Helicobacter)
Projected from a reference pathway through KEGG orthologs, so not all of it need apply to this organism.

[Reactions]
  (Z)-But-2-ene-1,2,3-tricarboxylate <=> (2S,3R)-3-Hydroxybutane-1,2,3-tricarboxylate. (2S,3R)-3-Hydroxybutane-1,2,3-tricarboxylate <=> (Z)-But-2-ene-1,2,3-tricarboxylate + H2O (R04425, EC 4.2.1.99). Catalysed by aconitate hydratase 2 / 2-methylisocitrate dehydratase: HPOKI128_03720.
  Propanoyl-CoA <=> Propionyladenylate. Propionyladenylate + CoA <=> AMP + Propanoyl-CoA (R00926, EC 6.2.1.1). Catalysed by acetyl-CoA synthetase: HPOKI128_02110.
  Propionyladenylate <=> Propanoate. ATP + Propanoate <=> Diphosphate + Propionyladenylate (R01354, EC 6.2.1.1). Catalysed by acetyl-CoA synthetase: HPOKI128_02110.
  Propanoyl-CoA => 2-Oxobutanoate. 2 Oxidized ferredoxin + 2-Oxobutanoate + CoA <=> 2 Reduced ferredoxin + Propanoyl-CoA + CO2 + 2 H+ (R01199, EC 1.2.7.1). Catalysed by pyruvate ferredoxin oxidoreductase alpha subunit: porA (HPOKI128_05245); pyruvate ferredoxin oxidoreductase beta subunit: HPOKI128_05250; pyruvate ferredoxin oxidoreductase delta subunit: porD (HPOKI128_05240); pyruvate ferredoxin oxidoreductase gamma subunit: porC (HPOKI128_05235).
  Propanoyl phosphate <=> Propanoyl-CoA. Propanoyl-CoA + Orthophosphate <=> Propanoyl phosphate + CoA (R00921, EC 2.3.1.8). Catalysed by phosphate acetyltransferase: HPOKI128_04340.
  Propanoate <=> Propanoyl phosphate. ATP + Propanoate <=> ADP + Propanoyl phosphate (R01353, EC 2.7.2.1). Catalysed by acetate kinase: HPOKI128_04335.
  Acetyl-CoA => Malonyl-CoA. ATP + Acetyl-CoA + HCO3- <=> ADP + Orthophosphate + Malonyl-CoA (R00742, EC 6.4.1.2). Catalysed by acetyl-CoA carboxylase, biotin carboxylase subunit: HPOKI128_05105; acetyl-CoA carboxylase carboxyl transferase subunit alpha: HPOKI128_02640; acetyl-CoA carboxylase carboxyl transferase subunit beta: HPOKI128_04570; acetyl-CoA carboxylase biotin carboxyl carrier protein: HPOKI128_05100.

[Compounds on the reference map, across all species]
Acetyl-CoA; Succinate; Thiamin diphosphate; Malonyl-CoA; Succinyl-CoA; beta-Alanine; Propanoyl-CoA; 2-Oxobutanoate; Glycerone phosphate; Propanoate; (S)-Lactate; 3-Oxopropanoate; (S)-Lactaldehyde; Propanal; Acrylic acid; Methylglyoxal; Propane-1,2-diol; (S)-Methylmalonyl-CoA; Propynoate; Lactoyl-CoA; Propenoyl-CoA; 3-Hydroxypropanoate; (R)-Methylmalonyl-CoA; Methylmalonate; 2-Methylcitrate; beta-Alanyl-CoA; Propanoyl phosphate; (Z)-But-2-ene-1,2,3-tricarboxylate; (2S,3R)-3-Hydroxybutane-1,2,3-tricarboxylate; Hydroxyacetone; 3-Hydroxypropionyl-CoA; Propane-1-ol; Propionyladenylate; 2-Hydroxybutanoic acid; 3-Oxopropionyl-CoA; (S)-Methylmalonate semialdehyde; Enzyme N6-(lipoyl)lysine; Enzyme N6-(dihydrolipoyl)lysine; 2-(alpha-Hydroxypropyl)thiamine diphosphate; Enzyme N6-(S-propyldihydrolipoyl)lysine; 2-Methyl-trans-aconitate

This pathway is Propanoate metabolism - Helicobacter pylori oki128.
KEGG pathway hpyd00640
Class: Metabolism > Carbohydrate metabolism

[Related pathways]
  Glycolysis / Gluconeogenesis; Citrate cycle (TCA cycle); Glycine, serine and threonine metabolism; Cysteine and methionine metabolism; Valine, leucine and isoleucine degradation; beta-Alanine metabolism; Pyruvate metabolism; Pantothenate and CoA biosynthesis
